Fatty Acid Biosynthesis (SMP0427747)

Organism: Vibrio parahaemolyticus RIMD 2210633
Category: Metabolite Pathway / Metabolic
Propagated by homology from SMP0000919

Description:
The fatty acid biosynthesis starts from acetyl-CoA reacting either with a holo-[acp] through a 3-oxoacyl-[acp] synthase 3 resulting in an acetyl-[acp] or react with hydrogen carbonate through an ATP driven acetyl-CoA carboxylase resulting in a malonyl-CoA. Malonyl-CoA reacts with a holo-acp] through a malonyl-CoA-ACP transacylase resulting in a malonyl-[acp]. This compound can react with a KASI protein resulting in an acetyl-[acp]. A malonyl-[acp] can also react with an acetyl-[acp] through KASI and KASII or with acetyl-CoA through a beta-ketoacyl-ACP synthase to produce an acetoacetyl-[acp]. An acetoacetyl-[acp] is also known as a 3-oxoacyl-[acp]. A 3-oxoacyl-[acp] is reduced through a NDPH mediated 3-oxoacyl-[acp] reductase resulting in a (3R)-3-hydroxyacyl-[acp] (R3 hydroxydecanoyl-[acp]) which can either join the fatty acid metabolism, be dehydrated by an 3R-hydroxymyristoyl-[acp] dehydratase to produce a trans-2-enoyl-[acp] or be dehydrated by a hydroxydecanoyl-[acp] to produce a trans-delta2 decenoyl-[acp]. Trans-2-enoyl-[acp] is reduced by a NADH driven enoyl-[acp] reductase resulting in a 2,3,4-saturated fatty acyl-[acp]. This product then reacts with malonyl-[acp] through KASI and KASII resulting in a holo-acyl carrier protein and a 3- oxoacyl-[acp]. Trans-delta2 decenoyl-[acp] reacts with a 3-hydroxydecanoyl-[acp] dehydrase producing a cis-delta 3-decenoyl-ACP. This product then reacts with KASI to produce a 3-oxo-cis-delta5-dodecenoyl-[acp], which in turn is reduced by a NADPH driven 3-oxoacyl-[acp] resulting in a 3R-hydroxy cis delta5-dodecenoyl-acp. This product is dehydrated by a (3R)-hydroxymyristoyl-[acp] dehydratase resulting in a trans-delta 3- cis-delta 5-dodecenoyl-[acp] which in turn is reduced by a NADH driven enoyl-[acp] reductase resulting in a cis-delta5-dodecenoyl-acp which becomes a metabolite of fatty acid metabolism